A KEGG organism pathway
Organism: Streptococcus pneumoniae JJA (serotype 14) (Prokaryotes > Bacteria > Bacilli > Streptococcus) (part 2 of 2)
The steps and any description are KEGG's general ones. This genome's genes are matched to them by orthology.

## Further reactions
L-Valine <=> 3-Methyl-2-oxobutanoic acid. L-Valine + Pyruvate <=> 3-Methyl-2-oxobutanoic acid + L-Alanine (R01215, EC 2.6.1.66). Catalysed by alanine-synthesizing transaminase: SPJ_1987.
2-Oxoglutarate <=> Succinyl-CoA. 2-Oxoglutarate + CoA + NAD+ <=> Succinyl-CoA + CO2 + NADH + H+ (R08549, EC 1.2.1.105). Catalysed by dihydrolipoyl dehydrogenase: lpdA.
L-Glutamate <=> L-Glutamyl 5-phosphate. ATP + L-Glutamate <=> ADP + L-Glutamyl 5-phosphate (R00239, EC 2.7.2.11). Catalysed by glutamate 5-kinase: proB (SPJ_0871).
3-Phospho-D-glycerate <=> 3-Phospho-D-glyceroyl phosphate. ATP + 3-Phospho-D-glycerate <=> ADP + 3-Phospho-D-glyceroyl phosphate (R01512, EC 2.7.2.3). Catalysed by phosphoglycerate kinase: pgk (SPJ_0468).
L-Serine <=> Pyruvate. L-Serine <=> Pyruvate + Ammonia (R00220, EC 4.3.1.17, 4.3.1.19). Catalysed by L-serine dehydratase: sdaAA (SPJ_0128), sdaAB (SPJ_0129); threonine dehydratase: ilvA (SPJ_0433).
L-Cystathionine <=> L-Homocysteine. L-Cystathionine + H2O <=> L-Homocysteine + Ammonia + Pyruvate (R01286, EC 4.4.1.13). Catalysed by cysteine-S-conjugate beta-lyase: SPJ_1428.
2-Oxo-5-methylthiopentanoic acid <=> Homomethionine. 2-Oxo-5-methylthiopentanoic acid + L-Amino acid <=> Homomethionine + 2-Oxo acid (R08622, EC 2.6.1.-). Catalysed by branched-chain amino acid aminotransferase: ilvE.
L-Homocysteine <=> L-Methionine. 5-Methyltetrahydropteroyltri-L-glutamate + L-Homocysteine <=> Tetrahydropteroyltri-L-glutamate + L-Methionine (R04405, EC 2.1.1.14). Catalysed by 5-methyltetrahydropteroyltriglutamate--homocysteine methyltransferase: metE (SPJ_0540).
D-Glycerate <=> 2-Phospho-D-glycerate. D-Glycerate + ATP <=> 2-Phospho-D-glycerate + ADP (R08572, EC 2.7.1.165). Catalysed by glycerate 2-kinase: SPJ_1065.
2-Phospho-D-glycerate <=> Phosphoenolpyruvate. 2-Phospho-D-glycerate <=> Phosphoenolpyruvate + H2O (R00658, EC 4.2.1.11). Catalysed by enolase 1/2/3: eno (SPJ_1066).
2-Phospho-D-glycerate <=> 3-Phospho-D-glycerate (R01518, EC 5.4.2.11). Catalysed by 2,3-bisphosphoglycerate-dependent phosphoglycerate mutase: SPJ_1551.
Ammonia <=> Carbamoyl phosphate. ATP + Ammonia + HCO3- <=> ADP + Carbamoyl phosphate + H2O (R00150, EC 2.7.2.2). Catalysed by carbamate kinase: arcC (SPJ_2175).
Ammonia <=> L-Glutamine. L-Glutamine + H2O <=> L-Glutamate + Ammonia (R00256, EC 6.3.5.5). Catalysed by carbamoyl-phosphate synthase large subunit: carB; carbamoyl-phosphate synthase small subunit: carA.
L-Proline <=> (S)-1-Pyrroline-5-carboxylate. L-Proline + NAD+ <=> (S)-1-Pyrroline-5-carboxylate + NADH + H+ (R01248, EC 1.5.1.2). Catalysed by pyrroline-5-carboxylate reductase: proC (SPJ_0873).
L-Proline <=> (S)-1-Pyrroline-5-carboxylate. L-Proline + NADP+ <=> (S)-1-Pyrroline-5-carboxylate + NADPH + H+ (R01251, EC 1.5.1.2). Catalysed by pyrroline-5-carboxylate reductase: proC.
ATP + Glycerol <=> ADP + sn-Glycerol 3-phosphate (R00847, EC 2.7.1.30). Catalysed by glycerol kinase: glpK (SPJ_2213).
Links Glycerol and Glycerone. Glycerol + NAD+ <=> Glycerone + NADH + H+ (R01034, EC 1.1.1.6). Catalysed by glycerol dehydrogenase: SPJ_0265.
Phosphatidate <=> CDP-diacylglycerol. CTP + Phosphatidate <=> Diphosphate + CDP-diacylglycerol (R01799, EC 2.7.7.41). Catalysed by phosphatidate cytidylyltransferase: cdsA (SPJ_0272).
Phosphatidate <=> 1-Acyl-sn-glycerol 3-phosphate. Phosphatidate + CoA <=> 1-Acyl-sn-glycerol 3-phosphate + Acyl-CoA (R02241, EC 2.3.1.51). Catalysed by 1-acyl-sn-glycerol-3-phosphate acyltransferase: SPJ_1519.
ADP <=> ATP. ATP + NDP <=> ADP + Nucleoside triphosphate (R00331, EC 2.7.4.6). Catalysed by nucleoside-diphosphate kinase: SPJ_1952.
L-Glutamate 5-semialdehyde <=> L-Glutamyl 5-phosphate. L-Glutamate 5-semialdehyde + Orthophosphate + NADP+ <=> L-Glutamyl 5-phosphate + NADPH + H+ (R03313, EC 1.2.1.41). Catalysed by glutamate-5-semialdehyde dehydrogenase: proA (SPJ_0872).
S-Adenosylmethioninamine + Putrescine <=> Spermidine. S-Adenosylmethioninamine + Putrescine <=> 5'-Methylthioadenosine + Spermidine (R01920, EC 2.5.1.16). Catalysed by spermidine synthase: speE (SPJ_0859).
sn-Glycerol 3-phosphate <=> Glycerone phosphate. sn-Glycerol 3-phosphate + NAD+ <=> Glycerone phosphate + NADH + H+ (R00842, EC 1.1.1.94). Catalysed by glycerol-3-phosphate dehydrogenase (NAD(P)+): SPJ_2112.
sn-Glycerol 3-phosphate <=> Glycerone phosphate. sn-Glycerol 3-phosphate + NADP+ <=> Glycerone phosphate + NADPH + H+ (R00844, EC 1.1.1.94). Catalysed by glycerol-3-phosphate dehydrogenase (NAD(P)+): SPJ_2112.
sn-Glycerol 3-phosphate <=> Glycerone phosphate. sn-Glycerol 3-phosphate + Oxygen <=> Glycerone phosphate + Hydrogen peroxide (R00846, EC 1.1.3.21). Catalysed by alpha-glycerophosphate oxidase: SPJ_2212.
sn-Glycerol 3-phosphate <=> 1-Acyl-sn-glycerol 3-phosphate. Acyl phosphate + sn-Glycerol 3-phosphate <=> 1-Acyl-sn-glycerol 3-phosphate + Orthophosphate (R12241, EC 2.3.1.275). Catalysed by acyl phosphate:glycerol-3-phosphate acyltransferase: SPJ_0789.
D-Ribulose 5-phosphate <=> D-Xylulose 5-phosphate (R01529, EC 5.1.3.1). Catalysed by ribulose-phosphate 3-epimerase: rpe (SPJ_1975).
D-Fructose 6-phosphate <=> D-Fructose 1,6-bisphosphate. ATP + D-Fructose 6-phosphate <=> ADP + D-Fructose 1,6-bisphosphate (R00756, EC 2.7.1.11). Catalysed by 6-phosphofructokinase 1: pfkA (SPJ_0837).
D-Fructose 1,6-bisphosphate <=> Glycerone phosphate + D-Glyceraldehyde 3-phosphate (R01068, EC 4.1.2.13). Catalysed by fructose-bisphosphate aldolase, class II: fba (SPJ_0557).
D-Glyceraldehyde 3-phosphate <=> Glycerone phosphate (R01015, EC 5.3.1.1). Catalysed by triosephosphate isomerase (TIM): tpiA (SPJ_1480).
D-Glyceraldehyde 3-phosphate <=> 3-Phospho-D-glyceroyl phosphate. D-Glyceraldehyde 3-phosphate + Orthophosphate + NAD+ <=> 3-Phospho-D-glyceroyl phosphate + NADH + H+ (R01061, EC 1.2.1.12). Catalysed by glyceraldehyde 3-phosphate dehydrogenase (phosphorylating): gap (SPJ_2020).
D-Glyceraldehyde 3-phosphate + D-Fructose 6-phosphate <=> D-Erythrose 4-phosphate + D-Xylulose 5-phosphate. D-Fructose 6-phosphate + D-Glyceraldehyde 3-phosphate <=> D-Erythrose 4-phosphate + D-Xylulose 5-phosphate (R01067, EC 2.2.1.1). Catalysed by transketolase: tkt (SPJ_2036), SPJ_2152, SPJ_2153.
D-Glyceraldehyde 3-phosphate + Sedoheptulose 7-phosphate <=> D-Xylulose 5-phosphate + D-Ribose 5-phosphate. Sedoheptulose 7-phosphate + D-Glyceraldehyde 3-phosphate <=> D-Ribose 5-phosphate + D-Xylulose 5-phosphate (R01641, EC 2.2.1.1). Catalysed by transketolase: tkt, SPJ_2152, SPJ_2153.
D-Ribose 5-phosphate <=> 5-Phospho-alpha-D-ribose 1-diphosphate. ATP + D-Ribose 5-phosphate <=> AMP + 5-Phospho-alpha-D-ribose 1-diphosphate (R01049, EC 2.7.6.1). Catalysed by ribose-phosphate pyrophosphokinase: SPJ_0051, SPJ_1032.
D-Ribose 5-phosphate <=> D-Ribulose 5-phosphate (R01056, EC 5.3.1.6). Catalysed by ribose 5-phosphate isomerase A: rpiA (SPJ_0766).
2-Oxoadipate <=> Glutaryl-CoA. 2-Oxoadipate + CoA + NAD+ <=> Glutaryl-CoA + CO2 + NADH + H+ (R01933, EC 1.2.1.-). Catalysed by dihydrolipoyl dehydrogenase: lpdA.
Deacetylcephalosporin C <=> Cephalosporin C. Cephalosporin C + H2O <=> Deacetylcephalosporin C + Acetate (R03062, EC 3.1.1.41). Catalysed by cephalosporin-C deacetylase: SPJ_1589.
Indole <=> L-Tryptophan. L-Serine + Indole <=> L-Tryptophan + H2O (R00674, EC 4.2.1.20). Catalysed by tryptophan synthase alpha chain: trpA; tryptophan synthase beta chain: trpB.
L-Arginine <=> L-Citrulline. L-Arginine + H2O <=> L-Citrulline + Ammonia (R00552, EC 3.5.3.6). Catalysed by arginine deiminase: arcA (SPJ_2173).
L-Arginine <=> Agmatine. L-Arginine <=> Agmatine + CO2 (R00566, EC 4.1.1.19). Catalysed by arginine decarboxylase: SPJ_0857.
Agmatine <=> N-Carbamoylputrescine. Agmatine + H2O <=> N-Carbamoylputrescine + Ammonia (R01416, EC 3.5.3.12). Catalysed by agmatine deiminase: aguA (SPJ_0862).
Agmatine <=> N1-[(S)-3-amino-3-carboxypropyl]agmatine. N1-[(S)-3-amino-3-carboxypropyl]agmatine + NADP+ + H2O <=> Agmatine + L-Aspartate 4-semialdehyde + NADPH + H+ (R13291, EC 1.5.1.55). Catalysed by carboxyaminopropylagmatine dehydrogenase: lys (SPJ_0860).
N1-[(S)-3-amino-3-carboxypropyl]agmatine <=> N1-(3-Aminopropyl)agmatine. N1-[(S)-3-amino-3-carboxypropyl]agmatine <=> N1-(3-Aminopropyl)agmatine + CO2 (R13284, EC 4.1.1.127). Catalysed by carboxyaminopropylagmatine decarboxylase: nspC (SPJ_0861).
Prephenate <=> 3-(4-Hydroxyphenyl)pyruvate. Prephenate + NAD+ <=> 3-(4-Hydroxyphenyl)pyruvate + CO2 + NADH + H+ (R01728, EC 1.3.1.12). Catalysed by prephenate dehydrogenase: SPJ_1273.
D-Glucose 1-phosphate <=> alpha-D-Glucose 6-phosphate (R00959, EC 5.4.2.2). Catalysed by phosphoglucomutase: SPJ_1399.
alpha-D-Glucose 6-phosphate <=> beta-D-Glucose 6-phosphate (R02739, EC 5.3.1.9). Catalysed by glucose-6-phosphate isomerase: pgi (SPJ_2092).
beta-D-Glucose 6-phosphate <=> D-Glucono-1,5-lactone 6-phosphate. beta-D-Glucose 6-phosphate + NADP+ <=> D-Glucono-1,5-lactone 6-phosphate + NADPH + H+ (R02736, EC 1.1.1.363, 1.1.1.49). Catalysed by glucose-6-phosphate 1-dehydrogenase: zwf (SPJ_1156).
D-Glucono-1,5-lactone 6-phosphate <=> 6-Phospho-D-gluconate. D-Glucono-1,5-lactone 6-phosphate + H2O <=> 6-Phospho-D-gluconate (R02035, EC 3.1.1.31). Catalysed by 6-phosphogluconolactonase: SPJ_1406.
6-Phospho-D-gluconate <=> D-Ribulose 5-phosphate. 6-Phospho-D-gluconate + NADP+ <=> D-Ribulose 5-phosphate + CO2 + NADPH + H+ (R01528, EC 1.1.1.44). Catalysed by 6-phosphogluconate dehydrogenase: gnd (SPJ_0361).
6-Phospho-D-gluconate <=> D-Ribulose 5-phosphate. 6-Phospho-D-gluconate + NAD+ <=> D-Ribulose 5-phosphate + CO2 + NADH + H+ (R10221, EC 1.1.1.343). Catalysed by 6-phosphogluconate dehydrogenase: gnd.
beta-D-Glucose 6-phosphate <=> D-Glucono-1,5-lactone 6-phosphate. beta-D-Glucose 6-phosphate + NAD+ <=> D-Glucono-1,5-lactone 6-phosphate + NADH + H+ (R10907, EC 1.1.1.363). Catalysed by glucose-6-phosphate 1-dehydrogenase: zwf.
alpha-D-Glucose 6-phosphate <=> beta-D-Fructose 6-phosphate (R02740, EC 5.3.1.9). Catalysed by glucose-6-phosphate isomerase: pgi.
alpha-D-Glucose 6-phosphate <=> D-Fructose 6-phosphate (R13199, EC 5.3.1.9). Catalysed by glucose-6-phosphate isomerase: pgi.
D-Glucose 1-phosphate <=> D-Glucose 6-phosphate (R08639, EC 5.4.2.2). Catalysed by phosphoglucomutase: SPJ_1399.
D-Glucose 6-phosphate <=> D-Glucose. ATP + D-Glucose <=> ADP + D-Glucose 6-phosphate (R00299, EC 2.7.1.2). Catalysed by glucokinase: SPJ_0619.
D-Glucose 6-phosphate <=> D-Fructose 6-phosphate (R00771, EC 5.3.1.9). Catalysed by glucose-6-phosphate isomerase: pgi.
1D-myo-Inositol 3-phosphate <=> myo-Inositol. 1D-myo-Inositol 3-phosphate + H2O <=> myo-Inositol + Orthophosphate (R01187, EC 3.1.3.25). Catalysed by myo-inositol-1(or 4)-monophosphatase: SPJ_1302.
Starch <=> D-Glucose 1-phosphate. Starch + Orthophosphate <=> Amylose + D-Glucose 1-phosphate (R02111, EC 2.4.1.1). Catalysed by glycogen phosphorylase: SPJ_2127; 4-alpha-glucanotransferase: malQ (SPJ_2128); pullulanase: pulA (SPJ_1056).
Starch <=> Maltose + Dextrin. Starch <=> Dextrin + Maltose (R02112, EC 3.2.1.1, 3.2.1.133). Catalysed by alpha-amylase: SPJ_1281; cyclomaltodextrinase / maltogenic alpha-amylase / neopullulanase: SPJ_0983.
Maltodextrin <=> Maltose. Maltodextrin + H2O <=> Maltose (R11262, EC 3.2.1.1, 3.2.1.133). Catalysed by alpha-amylase: SPJ_1281; cyclomaltodextrinase / maltogenic alpha-amylase / neopullulanase: SPJ_0983.
L-Homoserine <=> O-Succinyl-L-homoserine. Succinyl-CoA + L-Homoserine <=> CoA + O-Succinyl-L-homoserine (R01777, EC 2.3.1.46). Catalysed by homoserine O-succinyltransferase/O-acetyltransferase: metA (SPJ_1482).
O-Succinyl-L-homoserine <=> Succinate + L-Cystathionine. O-Succinyl-L-homoserine + L-Cysteine <=> L-Cystathionine + Succinate (R03260, EC 2.5.1.48). Catalysed by cystathionine gamma-synthase: SPJ_1429.
L-Threonine <=> 2-Oxobutanoate. L-Threonine <=> 2-Oxobutanoate + Ammonia (R00996, EC 4.3.1.19). Catalysed by threonine dehydratase: ilvA.
Fe-coproporphyrin III <=> Coproporphyrin III. Fe-coproporphyrin III + 2 H+ <=> Coproporphyrin III + Fe2+ (R11329, EC 4.99.1.9). Catalysed by protoporphyrin/coproporphyrin ferrochelatase: hemH.
Aminofructose 6-phosphate <=> Iminoerythrose 4-phosphate. Aminofructose 6-phosphate + D-Ribose 5-phosphate <=> Iminoerythrose 4-phosphate + Sedoheptulose 7-phosphate (R06590, EC 2.2.1.1). Catalysed by transketolase: tkt, SPJ_2152, SPJ_2153.
AMP <=> ADP. ATP + AMP <=> 2 ADP (R00127, EC 2.7.4.3). Catalysed by adenylate kinase: SPJ_0240.
IMP <=> 1-(5'-Phosphoribosyl)-5-formamido-4-imidazolecarboxamide. IMP + H2O <=> 1-(5'-Phosphoribosyl)-5-formamido-4-imidazolecarboxamide (R01127, EC 3.5.4.10). Catalysed by phosphoribosylaminoimidazolecarboxamide formyltransferase / IMP cyclohydrolase: purH (SPJ_0082).
IMP <=> Xanthosine 5'-phosphate. IMP + NAD+ + H2O <=> Xanthosine 5'-phosphate + NADH + H+ (R01130, EC 1.1.1.205). Catalysed by IMP dehydrogenase: guaB (SPJ_2254).
Xanthosine 5'-phosphate <=> Xanthine. Xanthosine 5'-phosphate + Diphosphate <=> Xanthine + 5-Phospho-alpha-D-ribose 1-diphosphate (R02142, EC 2.4.2.22, 2.4.2.8). Catalysed by hypoxanthine phosphoribosyltransferase: hpt (SPJ_0012); xanthine phosphoribosyltransferase: xpt (SPJ_1752).
Xanthosine <=> Xanthine. Xanthosine + Orthophosphate <=> Xanthine + alpha-D-Ribose 1-phosphate (R02297, EC 2.4.2.1). Catalysed by purine-nucleoside phosphorylase: SPJ_0769; purine-nucleoside phosphorylase: deoD (SPJ_0773).
L-Asparagine <=> L-Aspartate. ATP + L-Aspartate + Ammonia <=> AMP + Diphosphate + L-Asparagine (R00483, EC 6.3.1.1). Catalysed by aspartate--ammonia ligase: asnA (SPJ_1964).
L-Asparagine <=> L-Aspartate. L-Asparagine + H2O <=> L-Aspartate + Ammonia (R00485, EC 3.5.1.1). Catalysed by L-asparaginase: SPJ_1991.
(S)-Lactate <=> Pyruvate. (S)-Lactate + NAD+ <=> Pyruvate + NADH + H+ (R00703, EC 1.1.1.27). Catalysed by L-lactate dehydrogenase: SPJ_1135.
Ethanol <=> Acetaldehyde. Ethanol + NAD+ <=> Acetaldehyde + NADH + H+ (R00754, EC 1.1.1.1). Catalysed by acetaldehyde dehydrogenase / alcohol dehydrogenase: SPJ_2031; alcohol dehydrogenase, propanol-preferring: SPJ_0293.
5-Phosphoribosylamine <=> 5-Phospho-alpha-D-ribose 1-diphosphate. 5-Phosphoribosylamine + Diphosphate + L-Glutamate <=> L-Glutamine + 5-Phospho-alpha-D-ribose 1-diphosphate + H2O (R01072, EC 2.4.2.14). Catalysed by amidophosphoribosyltransferase: purF (SPJ_0078).
L-Leucine <=> 4-Methyl-2-oxopentanoate. L-Leucine + 2-Oxoglutarate <=> 4-Methyl-2-oxopentanoate + L-Glutamate (R01090, EC 2.6.1.42). Catalysed by branched-chain amino acid aminotransferase: ilvE.
alpha-D-Glucose <=> beta-D-Glucose (R01602, EC 5.1.3.3). Catalysed by aldose 1-epimerase: SPJ_0096.
beta-D-Glucose <=> beta-D-Glucose 6-phosphate. ATP + beta-D-Glucose <=> ADP + beta-D-Glucose 6-phosphate (R01600, EC 2.7.1.2). Catalysed by glucokinase: SPJ_0619.
Apo-[acyl-carrier protein] <=> Acyl-carrier protein. CoA + Apo-[acyl-carrier protein] <=> Adenosine 3',5'-bisphosphate + Acyl-carrier protein (R01625, EC 2.7.8.7). Catalysed by holo-[acyl-carrier protein] synthase: acpS (SPJ_1592).
alpha-D-Glucose <=> alpha-D-Glucose 6-phosphate. ATP + alpha-D-Glucose <=> ADP + alpha-D-Glucose 6-phosphate (R01786, EC 2.7.1.2). Catalysed by glucokinase: SPJ_0619.
N6-Acetyl-LL-2,6-diaminoheptanedioate <=> LL-2,6-Diaminoheptanedioate. N6-Acetyl-LL-2,6-diaminoheptanedioate + H2O <=> Acetate + LL-2,6-Diaminoheptanedioate (R02733, EC 3.5.1.47). Catalysed by N-acetyldiaminopimelate deacetylase: SPJ_2116.
5-Phosphoribosylamine <=> 5'-Phosphoribosylglycinamide. ATP + 5-Phosphoribosylamine + Glycine <=> ADP + Orthophosphate + 5'-Phosphoribosylglycinamide (R04144, EC 6.3.4.13). Catalysed by phosphoribosylamine---glycine ligase: purD (SPJ_0083).
5'-Phosphoribosylglycinamide <=> 5'-Phosphoribosyl-N-formylglycinamide. 10-Formyltetrahydrofolate + 5'-Phosphoribosylglycinamide <=> Tetrahydrofolate + 5'-Phosphoribosyl-N-formylglycinamide (R04325, EC 2.1.2.2). Catalysed by phosphoribosylglycinamide formyltransferase 1: purN (SPJ_0080).
5'-Phosphoribosyl-N-formylglycinamide <=> 2-(Formamido)-N1-(5'-phosphoribosyl)acetamidine. ATP + 5'-Phosphoribosyl-N-formylglycinamide + L-Glutamine + H2O <=> ADP + Orthophosphate + 2-(Formamido)-N1-(5'-phosphoribosyl)acetamidine + L-Glutamate (R04463, EC 6.3.5.3). Catalysed by phosphoribosylformylglycinamidine synthase: SPJ_0077.
2-(Formamido)-N1-(5'-phosphoribosyl)acetamidine <=> Aminoimidazole ribotide. ATP + 2-(Formamido)-N1-(5'-phosphoribosyl)acetamidine <=> ADP + Orthophosphate + Aminoimidazole ribotide (R04208, EC 6.3.3.1). Catalysed by phosphoribosylformylglycinamidine cyclo-ligase: purM (SPJ_0079).
Aminoimidazole ribotide <=> 5-Carboxyamino-1-(5-phospho-D-ribosyl)imidazole. ATP + Aminoimidazole ribotide + HCO3- <=> ADP + Orthophosphate + 5-Carboxyamino-1-(5-phospho-D-ribosyl)imidazole (R07404, EC 6.3.4.18). Catalysed by 5-(carboxyamino)imidazole ribonucleotide synthase: purK (SPJ_0085).
5-Carboxyamino-1-(5-phospho-D-ribosyl)imidazole <=> 1-(5-Phospho-D-ribosyl)-5-amino-4-imidazolecarboxylate (R07405, EC 5.4.99.18). Catalysed by 5-(carboxyamino)imidazole ribonucleotide mutase: purE (SPJ_0084).
1-(5-Phospho-D-ribosyl)-5-amino-4-imidazolecarboxylate <=> 1-(5'-Phosphoribosyl)-5-amino-4-(N-succinocarboxamide)-imidazole. ATP + 1-(5-Phospho-D-ribosyl)-5-amino-4-imidazolecarboxylate + L-Aspartate <=> ADP + Orthophosphate + 1-(5'-Phosphoribosyl)-5-amino-4-(N-succinocarboxamide)-imidazole (R04591, EC 6.3.2.6). Catalysed by phosphoribosylaminoimidazole-succinocarboxamide synthase: purC (SPJ_0075).
1-(5'-Phosphoribosyl)-5-amino-4-(N-succinocarboxamide)-imidazole <=> 1-(5'-Phosphoribosyl)-5-amino-4-imidazolecarboxamide. 1-(5'-Phosphoribosyl)-5-amino-4-(N-succinocarboxamide)-imidazole <=> Fumarate + 1-(5'-Phosphoribosyl)-5-amino-4-imidazolecarboxamide (R04559, EC 4.3.2.2). Catalysed by adenylosuccinate lyase: purB (SPJ_0087).
1-(5'-Phosphoribosyl)-5-amino-4-imidazolecarboxamide <=> 1-(5'-Phosphoribosyl)-5-formamido-4-imidazolecarboxamide. 10-Formyltetrahydrofolate + 1-(5'-Phosphoribosyl)-5-amino-4-imidazolecarboxamide <=> Tetrahydrofolate + 1-(5'-Phosphoribosyl)-5-formamido-4-imidazolecarboxamide (R04560, EC 2.1.2.3). Catalysed by phosphoribosylaminoimidazolecarboxamide formyltransferase / IMP cyclohydrolase: purH.
N6-Acetyl-LL-2,6-diaminoheptanedioate <=> N-Acetyl-L-2-amino-6-oxopimelate. N6-Acetyl-LL-2,6-diaminoheptanedioate + 2-Oxoglutarate <=> N-Acetyl-L-2-amino-6-oxopimelate + L-Glutamate (R04467, EC 2.6.1.-). Catalysed by aminotransferase: SPJ_0059.
UDP-glucose <=> D-Glucose 1-phosphate. UTP + D-Glucose 1-phosphate <=> Diphosphate + UDP-glucose (R00289, EC 2.7.7.9). Catalysed by UTP--glucose-1-phosphate uridylyltransferase: galU (SPJ_2113).
D-Fructose <=> D-Fructose 6-phosphate. ATP + D-Fructose <=> ADP + D-Fructose 6-phosphate (R00760, EC 2.7.1.4). Catalysed by fructokinase: SPJ_1616.
Sucrose <=> D-Fructose. Sucrose + H2O <=> D-Fructose + D-Glucose (R00801, EC 3.2.1.26). Catalysed by beta-fructofuranosidase: SPJ_1619, SPJ_1693.
Enzyme N6-(dihydrolipoyl)lysine + NAD+ <=> Enzyme N6-(lipoyl)lysine + NADH + H+ (R07618, EC 1.8.1.4). Catalysed by dihydrolipoyl dehydrogenase: lpdA.
Sinigrin-6-phosphate + H2O <=> Allyl isothiocyanate + Sulfate + D-Glucose 6-phosphate (R13792, EC 3.2.1.86). Catalysed by 6-phospho-beta-glucosidase: SPJ_0275, SPJ_2027.

## Other genes on the map
plsX (SPJ_0061): fatty acid/phospholipid synthesis protein PlsX [K03621; EC 2.3.1.274]
aguB (SPJ_0863): N-carbamoylputrescine amidase [K12251; EC 3.5.1.53]
SPJ_0906: endo-beta-N-acetylglucosaminidase [K23989; EC 3.2.1.96]

This pathway is Biosynthesis of secondary metabolites - Streptococcus pneumoniae JJA (serotype 14).
KEGG pathway sjj01110

## Modules complete in this genome
Valine/isoleucine biosynthesis, pyruvate => valine / 2-oxobutanoate => isoleucine (M00019)
Cysteine biosynthesis, serine => cysteine (M00021)
Tryptophan biosynthesis, chorismate => tryptophan (M00023)
Riboflavin biosynthesis, plants and bacteria, GTP => riboflavin/FMN/FAD (M00125)
C10-C20 isoprenoid biosynthesis, bacteria (M00364)
Threonine biosynthesis, aspartate => homoserine => threonine (M00018)
